One subsystem of Ralstonia solanacearum (kerima01/FluxAnalysis_Ralstonia), a genome-scale metabolic model of Ralstonia solanacearum: 4 reactions and 4 genes.

reaction | equation | compartment | EC | gene rule | PMID
Tyrosine dopa oxidase extracellular | 0.5 Dioxygen + L_Tyrosine => 3 4 Dihydroxy L phenylalanine | extracellular | - | RSc0337 | -
L dopa oxidase dopaquinone producing extracellular | 0.5 Dioxygen + 3 4 Dihydroxy L phenylalanine => Dopaquinone + H2O | extracellular | - | RSc1501 | -
Dopaquinone isomerase 1 | Dopaquinone => proton H + 2 Carboxy 2 3 dihydro 5 6 dihydroxyindole | extracellular | - | s0049 | -
L dopachrome formation | Dopaquinone + 2 Carboxy 2 3 dihydro 5 6 dihydroxyindole => 3 4 Dihydroxy L phenylalanine + L_dopachrome | extracellular | - | s0048 | -

Genes: s0049, s0048, RSc0337, RSc1501

Subsystem: L dopachrome biosynthesis